1,2-dichloroethane degradation in an organism or community that the file does not name
Subsystem of Fischerella-sp-NIES-3754 (paromita98/RECONSTRUCTION-OF-GENOME-SCALE-METABOLIC-MODEL), a genome-scale metabolic model of an organism or community that the file does not name. It holds 5 reactions and 2 genes.

reaction | equation | compartment | EC | gene rule | PMID
rxn00507_c0: Acetaldehyde:NADP+ oxidoreductase | H2O + NADP + Acetaldehyde → 2 H+ + NADPH + Acetate | cytosol | 1.2.1.5 | NZ_AP017305_1_5583298_5581862 | -
rxn03455_c0: 6-Oxohexanoate:NADP oxidoreductase | H2O + NADP + 6-Oxohexanoate ⇌ 2 H+ + NADPH + Adipate | cytosol | 1.2.1.63 | NZ_AP017305_1_5583304_5581871 | -
rxn03599_c0: Chloroacetic acid halidohydrolase | H2O + Chloroacetic acid ⇌ H+ + Glycolate + Cl- | cytosol | 3.8.1.3 | - | -
rxn02050_c0: rxn02050 | H+ + Glycolate + F- ⇌ H2O + HFA | cytosol | 3.8.1.3 | - | -
rxn06154_c0: Haloacetate halidohydrolase | H2O + Haloacetate ⇌ H+ + Glycolate + Halide | cytosol | 3.8.1.3 | - | -